A KEGG organism pathway
Organism: Idiomarina sp. OT37-5b (Prokaryotes > Bacteria > other Gammaproteobacteria > Idiomarina)
Derived from the reference map by orthology, which does not show that the pathway is active here.
Only part of this genome's gene assignments is listed here.

Reaction sequence 1
Step 1: 5-Phospho-alpha-D-ribose 1-diphosphate <=> 1-(5-Phospho-D-ribosyl)-ATP. 1-(5-Phospho-D-ribosyl)-ATP + Diphosphate <=> ATP + 5-Phospho-alpha-D-ribose 1-diphosphate (R01071, EC 2.4.2.17). Catalysed by ATP phosphoribosyltransferase: C5610_09080.
Step 2: 1-(5-Phospho-D-ribosyl)-ATP => Phosphoribosyl-AMP. 1-(5-Phospho-D-ribosyl)-ATP + H2O <=> Phosphoribosyl-AMP + Diphosphate (R04035, EC 3.6.1.31). Catalysed by phosphoribosyl-AMP cyclohydrolase / phosphoribosyl-ATP pyrophosphohydrolase: C5610_09115.
Step 3: Phosphoribosyl-AMP => 5-(5-Phospho-D-ribosylaminoformimino)-1-(5-phosphoribosyl)-imidazole-4-carboxamide. Phosphoribosyl-AMP + H2O <=> 5-(5-Phospho-D-ribosylaminoformimino)-1-(5-phosphoribosyl)-imidazole-4-carboxamide (R04037, EC 3.5.4.19). Catalysed by phosphoribosyl-AMP cyclohydrolase / phosphoribosyl-ATP pyrophosphohydrolase: C5610_09115.
Step 4: 5-(5-Phospho-D-ribosylaminoformimino)-1-(5-phosphoribosyl)-imidazole-4-carboxamide <=> N-(5'-Phospho-D-1'-ribulosylformimino)-5-amino-1-(5''-phospho-D-ribosyl)-4-imidazolecarboxamide (R04640, EC 5.3.1.16). Catalysed by phosphoribosylformimino-5-aminoimidazole carboxamide ribotide isomerase: hisA (C5610_09105).
Step 5: N-(5'-Phospho-D-1'-ribulosylformimino)-5-amino-1-(5''-phospho-D-ribosyl)-4-imidazolecarboxamide => D-erythro-1-(Imidazol-4-yl)glycerol 3-phosphate. N-(5'-Phospho-D-1'-ribulosylformimino)-5-amino-1-(5''-phospho-D-ribosyl)-4-imidazolecarboxamide + L-Glutamine <=> D-erythro-1-(Imidazol-4-yl)glycerol 3-phosphate + 1-(5'-Phosphoribosyl)-5-amino-4-imidazolecarboxamide + L-Glutamate (R04558, EC 4.3.2.10). Catalysed by imidazole glycerol-phosphate synthase subunit HisF: C5610_09110; imidazole glycerol-phosphate synthase subunit HisH: hisH (C5610_09100).
Step 6: D-erythro-1-(Imidazol-4-yl)glycerol 3-phosphate => 3-(Imidazol-4-yl)-2-oxopropyl phosphate. D-erythro-1-(Imidazol-4-yl)glycerol 3-phosphate <=> 3-(Imidazol-4-yl)-2-oxopropyl phosphate + H2O (R03457, EC 4.2.1.19). Catalysed by imidazoleglycerol-phosphate dehydratase / histidinol-phosphatase: C5610_09095.
Step 7: 3-(Imidazol-4-yl)-2-oxopropyl phosphate <=> L-Histidinol phosphate. L-Histidinol phosphate + 2-Oxoglutarate <=> 3-(Imidazol-4-yl)-2-oxopropyl phosphate + L-Glutamate (R03243, EC 2.6.1.9). Catalysed by histidinol-phosphate aminotransferase: C5610_06530, C5610_09090.
Step 8: L-Histidinol phosphate => L-Histidinol. L-Histidinol phosphate + H2O <=> L-Histidinol + Orthophosphate (R03013, EC 3.1.3.15). Catalysed by imidazoleglycerol-phosphate dehydratase / histidinol-phosphatase: C5610_09095.
Step 9: L-Histidinol => L-Histidinal. L-Histidinol + NAD+ <=> L-Histidinal + NADH + H+ (R03012, EC 1.1.1.23). Catalysed by histidinol dehydrogenase: hisD (C5610_09085).
Step 10: L-Histidinal => L-Histidine. L-Histidinal + H2O + NAD+ <=> L-Histidine + NADH + H+ (R01163, EC 1.1.1.23). Catalysed by histidinol dehydrogenase: hisD.

Reaction sequence 2 (genes listed for only part of it)
Step 1: L-Histidine => Urocanate. L-Histidine <=> Urocanate + Ammonia (R01168, EC 4.3.1.3). Catalysed by histidine ammonia-lyase: C5610_07810, hutH (C5610_12850).
Step 2: Urocanate => 4-Imidazolone-5-propanoate. 4-Imidazolone-5-propanoate <=> Urocanate + H2O (R02914, EC 4.2.1.49). Catalysed by urocanate hydratase: C5610_12855.
Step 3: 4-Imidazolone-5-propanoate => N-Formimino-L-glutamate. 4-Imidazolone-5-propanoate + H2O <=> N-Formimino-L-glutamate (R02288, EC 3.5.2.7). Catalysed by imidazolonepropionase: C5610_12865.
Step 4: N-Formimino-L-glutamate => N-Formyl-L-glutamate. Reaction R02286.
Step 5: N-Formyl-L-glutamate => L-Glutamate. Reaction R00525.
  Alternative to steps 4-5: N-Formimino-L-glutamate => L-Glutamate. N-Formimino-L-glutamate + H2O <=> L-Glutamate + Formamide (R02285, EC 3.5.3.8). Catalysed by formiminoglutamase: C5610_12870.

Further reactions
  L-Glutamate + L-Cysteine => gamma-L-Glutamyl-L-cysteine. ATP + L-Glutamate + L-Cysteine <=> ADP + Orthophosphate + gamma-L-Glutamyl-L-cysteine (R00894, EC 6.3.2.2). Catalysed by glutamate---cysteine ligase: C5610_08595.
  Imidazole-4-acetaldehyde => Imidazole-4-acetate. Imidazole-4-acetaldehyde + NAD+ + H2O <=> Imidazole-4-acetate + NADH + H+ (R04065, EC 1.2.1.3). Catalysed by aldehyde dehydrogenase (NAD+): C5610_09950.

The pathway described above: Histidine metabolism - Idiomarina sp. OT37-5b
KEGG pathway idt00340
Class: Metabolism > Amino acid metabolism

Modules complete in this genome
  Histidine biosynthesis, PRPP => histidine (M00026)
  Histidine degradation, histidine => N-formiminoglutamate => glutamate (M00045)
